Lysine metabolism in Escherichia coli KTE17
Subsystem of AGORA2 Escherichia coli KTE17, a genome-scale metabolic model of Escherichia coli KTE17, version 2.01. It holds 21 reactions and 26 genes.

- N2-Acetyl-L-aminoadipyl-delta-phosphate + NADPH → N2-Acetyl-L-aminoadipate semialdehyde + NADP+ + phosphate in the cytosol. Lysine biosynthesis AAA pathway 2/AcetylCoA to Lysine, encoded by WE1_RS03335 or WP_000799949.1 or WP_001289165.1.
- H2O + Lysopine + NADP+ ⇌ H+ + L-lysine + NADPH + Pyruvate in the cytosol. N2-(D-1-carboxylethyl)-L-lysine:NADP+ oxidoreductase (L-lysine-forming), encoded by WE1_RS17925 or WP_001524147.1.
- L-lysine ⇌ (3S)-3,6-Diaminohexanoate in the cytosol. Lysine 2,3-aminomutase (EC 5.4.3.2), encoded by WE1_RS20945.
- H+ + L-lysine → 1,5-Diaminopentane + CO2 in the cytosol. lysine decarboxylase (EC 4.1.1.18), encoded by (WP_001295380.1 or WP_001523719.1) or WE1_RS21020 or WE1_RS18745.
- 1,5-Diaminopentane + 2-Oxoglutarate → L-glutamate + H2O + H+ + Piperideine in the cytosol. Cadaverine aminotranferase, no gene assigned.
- 5-Aminopentanoate + 2-Oxoglutarate ⇌ L-glutamate + 5-Oxopentanoate in the cytosol. 5-aminopentanoate:2-oxoglutarate aminotransferase (EC 2.6.1.48), no gene assigned.
- 2-Oxoglutarate + N-Succinyl-LL-2,6-diaminoheptanedioate ⇌ L-glutamate + N-Succinyl-2-L-amino-6-oxoheptanedioate in the cytosol. succinyldiaminopimelate transaminase (EC 2.6.1.17), encoded by 1169336.3.3964_8.peg.
- H2O + NAD+ + 5-Oxopentanoate ⇌ Glutarate + 2 H+ + NADH in the cytosol. glutarate-semialdehyde:NAD+ oxidoreductase (EC 1.2.1.20), no gene assigned.
- ATP + CoA + Glutarate → ADP + glutaryl-CoA(5-) + phosphate in the cytosol. glutaryl-CoA synthetase (EC 6.2.1.6), no gene assigned.
- 2 H2O + NAD+ + Piperideine → 5-Aminopentanoate + H+ + NADH in the cytosol. Piperideine dehydrogenase (EC 1.5.1), no gene assigned.
- L-lysine ⇌ D-lysine in the cytosol. Lysine racemase, encoded by WE1_RS01125 or WE1_RS08855.
- D-lysine ⇌ 2,5-Diaminohexanoate in the cytosol. D-2,6-Diaminohexanoic acid 5,6-aminomutase, encoded by WP_000045295.1.
- L-Aspartate 4-semialdehyde + Pyruvate ⇌ 4-hydroxy-tetrahydrodipicolinate + H2O + H+ in the cytosol. 4-hydroxy-tetrahydrodipicolinate synthase, encoded by 1169336.3.1256.peg or 1169336.3.3070.peg or 1169336.3.690.peg.
- 4-hydroxy-tetrahydrodipicolinate + H+ + NADH ⇌ H2O + NAD+ + 2,3,4,5-Tetrahydrodipicolinate in the cytosol. 4-hydroxy-tetrahydrodipicolinate reductase, encoded by 1169336.3.651.peg.
- H2O + Succinyl-CoA + 2,3,4,5-Tetrahydrodipicolinate → CoA + N-Succinyl-2-L-amino-6-oxoheptanedioate in the cytosol. tetrahydrodipicolinate succinylase (EC 2.3.1.117), encoded by 1169336.3.802.peg.
- H2O + N6-Acetyl-LL-2,6-diaminoheptanedioate ⇌ LL-2,6-Diaminoheptanedioate + Acetate in the cytosol. N-acetyl-L,L-diaminopimelate deacetylase (EC 3.5.1.47), encoded by 1169336.3.4439_17.peg.
- LL-2,6-Diaminoheptanedioate ⇌ meso-2,6-Diaminoheptanedioate in the cytosol. diaminopimelate epimerase (EC 5.1.1.7), encoded by WP_001160648.1 or WE1_RS01390.
- meso-2,6-Diaminoheptanedioate + H+ → CO2 + L-lysine in the cytosol. diaminopimelate decarboxylase (EC 4.1.1.20), encoded by 1169336.3.2717_21.peg or 1169336.3.4451_22.peg.
- S-Adenosyl-L-methionine + Peptidyl-L-lysine → Protein N6-Methyl-L-Lysine + S-Adenosyl-L-homocysteine in the cytosol. HMR 6975 (EC 2.1.1.43), encoded by WE1_RS09385.
- Protein N6-Methyl-L-Lysine + S-Adenosyl-L-methionine → Protein N6,N6-dimethyl-L-lysine + S-Adenosyl-L-homocysteine in the cytosol. S-Adenosyl-L-Methionine:Cytochrome-C-L-Lysine N6-Methyltransferase (EC 2.1.1.43), encoded by WE1_RS09385.
- H2O + N-Succinyl-LL-2,6-diaminoheptanedioate → LL-2,6-Diaminoheptanedioate + Succinate in the cytosol. succinyl-diaminopimelate desuccinylase (EC 3.5.1.18), encoded by 1169336.3.3063.peg.